# Ethylbenzene degradation - Ralstonia solanacearum Po82
KEGG pathway rsn00642
Organism: Ralstonia solanacearum Po82 (Prokaryotes > Bacteria > Betaproteobacteria > Ralstonia)
Genes are placed on KEGG's reference pathway by orthology. The organism may not use every step.
Class: Metabolism > Xenobiotics biodegradation and metabolism

Reactions:
* Ethylbenzene => Styrene. Ethylbenzene <=> Styrene + 2 H+ (R05424, EC 1.14.12.12). Catalysed by naphthalene 1,2-dioxygenase ferredoxin component: RSPO_c02276; naphthalene 1,2-dioxygenase ferredoxin reductase component: RSPO_c02273.
* Ethylbenzene => (S)-1-Phenylethanol. Ethylbenzene + Oxygen + NADH + H+ <=> (S)-1-Phenylethanol + NAD+ + H2O (R05425, EC 1.14.12.12). Catalysed by naphthalene 1,2-dioxygenase ferredoxin component: RSPO_c02276; naphthalene 1,2-dioxygenase ferredoxin reductase component: RSPO_c02273.
* Acetophenone => 2-Hydroxyacetophenone. 2 Acetophenone + Oxygen <=> 2 2-Hydroxyacetophenone (R05427, EC 1.14.12.12). Catalysed by naphthalene 1,2-dioxygenase ferredoxin component: RSPO_c02276; naphthalene 1,2-dioxygenase ferredoxin reductase component: RSPO_c02273.
* Benzoylacetyl-CoA => Acetyl-CoA + Benzoyl-CoA. Benzoylacetyl-CoA + CoA <=> Benzoyl-CoA + Acetyl-CoA (R05506, EC 2.3.1.16). Catalysed by acetyl-CoA acyltransferase: RSPO_c02919.
* (S)-1-Phenylethanol => Acetophenone. (S)-1-Phenylethanol + Oxygen + NADH + H+ <=> Acetophenone + NAD+ + 2 H2O (R05426, EC 1.14.12.12). Catalysed by naphthalene 1,2-dioxygenase ferredoxin component: RSPO_c02276; naphthalene 1,2-dioxygenase ferredoxin reductase component: RSPO_c02273.
